modelKMX_PHO (edkerk/pcSecYeastSpecies): Reactions with no subsystem (part 16 of 106)
Organism: an organism or community that the file does not name
17128 reactions and 738 genes.

3024. NADPH:quinone oxidoreductase
   NADPH + quinone → H+ + NADP(+) + hydroquinone  (mitochondrion)
   Genes: KLMA_10429

3025. NADPH:quinone oxidoreductase
   NADPH + quinone → H+ + NADP(+) + hydroquinone  (mitochondrion)
   Genes: KLMA_10695

3026. NADPH:quinone oxidoreductase
   NADPH + quinone → H+ + NADP(+) + hydroquinone  (mitochondrion)
   Genes: KLMA_10279

3027. nitric oxide, NAD(P)H2:oxygen oxidoreductase
   H+ + NADH + 2 oxygen + 2 nitric oxide → NAD + 2 nitrate  (cytoplasm)
   Genes: KLMA_30024

3028. nitric oxide, NADPH2:oxygen oxidoreductase
   H+ + NADPH + 2 oxygen + 2 nitric oxide → NADP(+) + 2 nitrate  (cytoplasm)
   Genes: KLMA_30024

3029. peroxisomal acyl-CoA thioesterase (4:0)
   H2O + butanoyl-CoA → H+ + CoA + butyrate  (cytoplasm)
   Genes: KLMA_60086

3030. sn-glycerol 3-phosphate:quinone oxidoreductase
   glycerol 3-phosphate + quinone → 2 H+ + hydroquinone + dihydroxyacetone phosphate  (mitochondrion)
   Genes: KLMA_30722

3031. sn-glycerol 3-phosphate:ubiquinone oxidoreductase
   ubiquinone-6 + glycerol 3-phosphate → ubiquinol-6 + dihydroxyacetone phosphate  (mitochondrion)
   Genes: KLMA_30722

3032. thiamin diphosphatase
   2 H2O + TDP → 3 H+ + 2 phosphate + thiamine  (extracellular)
   Genes: KLMA_20829

3033. thiamin phosphatase
   H2O + TMP → 2 H+ + phosphate + thiamine  (extracellular)
   Genes: KLMA_20829

3034. ATP maintenance
   ATP + H2O → H+ + ADP + phosphate  (cytoplasm)

3035. 2,3''-cyclic-nucleotide 3''-phosphodiesterase
   H2O + Arr GT p → H+ + Arr1p  (cytoplasm)

3036. 2,3''-cyclic-nucleotide 3''-phosphodiesterase
   H2O + Arr1p → diphosphate + ADP-ribose  (cytoplasm)

3037. Ubiquitin of protein
   ATP + H2O + Ubiquitin → H+ + AMP + diphosphate + Ubiquitin for Transfer  (cytoplasm)

3038. PDI reoxidation GSSG
   2 glutathione + PDI-ox → glutathione disulfide + PDI  (endoplasmic reticulum)

3039. DAG lipase (1-16:0, 2-26:0), lipid particle
   1,2-diacyl-sn-glycerol + H2O → 1-monoglyceride + H+ + cerotic acid  (lipid particle)

3040. phytoceramidase
   cerotic acid + phytosphingosine → ceramide-2(C26)  (endoplasmic reticulum)

3041. r_0037_2_fwd_complex_formation
   KLMA 40391 folding → r 0037 2 fwd complex  (cytoplasm)

3042. r_0037_2_rvs_complex_formation
   KLMA 40391 folding → r 0037 2 rvs complex  (cytoplasm)

3043. r_0038_2_fwd_complex_formation
   KLMA 40391 folding → r 0038 2 fwd complex  (cytoplasm)

3044. r_0038_2_rvs_complex_formation
   KLMA 40391 folding → r 0038 2 rvs complex  (cytoplasm)

3045. r_0166_3_fwd_complex_formation
   KLMA 30019 folding → r 0166 3 fwd complex  (cytoplasm)

3046. r_0166_3_rvs_complex_formation
   KLMA 30019 folding → r 0166 3 rvs complex  (cytoplasm)

3047. r_0330_complex_formation
   KLMA 50235 folding → r 0330 complex  (cytoplasm)

3048. r_0489_complex_formation
   KLMA 60077 folding → r 0489 complex  (cytoplasm)

3049. r_0490_complex_formation
   KLMA 60077 folding → r 0490 complex  (cytoplasm)

3050. r_0516_complex_formation
   KLMA 60002 folding → r 0516 complex  (cytoplasm)

3051. r_0517_complex_formation
   KLMA 60002 folding → r 0517 complex  (cytoplasm)

3052. r_0531_complex_formation
   KLMA 70086 folding → r 0531 complex  (cytoplasm)

3053. r_0532_complex_formation
   KLMA 70086 folding → r 0532 complex  (cytoplasm)

3054. r_0533_2_complex_formation
   KLMA 60037 folding → r 0533 2 complex  (cytoplasm)

3055. r_0534_2_complex_formation
   KLMA 60037 folding → r 0534 2 complex  (cytoplasm)

3056. r_0546_3_complex_formation
   KLMA 60037 folding → r 0546 3 complex  (cytoplasm)

3057. r_0558_3_fwd_complex_formation
   KLMA 60037 folding → r 0558 3 fwd complex  (cytoplasm)

3058. r_0558_3_rvs_complex_formation
   KLMA 60037 folding → r 0558 3 rvs complex  (cytoplasm)

3059. r_0561_complex_formation
   KLMA 60077 folding → r 0561 complex  (cytoplasm)

3060. r_0562_fwd_complex_formation
   KLMA 60077 folding → r 0562 fwd complex  (cytoplasm)

3061. r_0562_rvs_complex_formation
   KLMA 60077 folding → r 0562 rvs complex  (cytoplasm)

3062. r_0589_5_complex_formation
   KLMA 60037 folding → r 0589 5 complex  (cytoplasm)

3063. r_0628_fwd_complex_formation
   KLMA 40491 folding → r 0628 fwd complex  (cytoplasm)

3064. r_0628_rvs_complex_formation
   KLMA 40491 folding → r 0628 rvs complex  (cytoplasm)

3065. r_0629_fwd_complex_formation
   KLMA 40491 folding → r 0629 fwd complex  (cytoplasm)

3066. r_0629_rvs_complex_formation
   KLMA 40491 folding → r 0629 rvs complex  (cytoplasm)

3067. r_0630_fwd_complex_formation
   KLMA 40491 folding → r 0630 fwd complex  (cytoplasm)

3068. r_0630_rvs_complex_formation
   KLMA 40491 folding → r 0630 rvs complex  (cytoplasm)

3069. r_0631_fwd_complex_formation
   KLMA 40491 folding → r 0631 fwd complex  (cytoplasm)

3070. r_0631_rvs_complex_formation
   KLMA 40491 folding → r 0631 rvs complex  (cytoplasm)

3071. r_0670_fwd_complex_formation
   KLMA 50412 folding → r 0670 fwd complex  (cytoplasm)

3072. r_0670_rvs_complex_formation
   KLMA 50412 folding → r 0670 rvs complex  (cytoplasm)

3073. r_0671_fwd_complex_formation
   KLMA 50412 folding → r 0671 fwd complex  (cytoplasm)

3074. r_0671_rvs_complex_formation
   KLMA 50412 folding → r 0671 rvs complex  (cytoplasm)

3075. r_0741_complex_formation
   KLMA 40528 folding → r 0741 complex  (cytoplasm)

3076. r_0743_complex_formation
   KLMA 60327 folding → r 0743 complex  (cytoplasm)

3077. r_0765_complex_formation
   KLMA 60327 folding → r 0765 complex  (cytoplasm)

3078. r_0860_fwd_complex_formation
   KLMA 10787 folding → r 0860 fwd complex  (cytoplasm)

3079. r_0860_rvs_complex_formation
   KLMA 10787 folding → r 0860 rvs complex  (cytoplasm)

3080. r_0960_fwd_complex_formation
   KLMA 20811 folding → r 0960 fwd complex  (cytoplasm)

3081. r_0960_rvs_complex_formation
   KLMA 20811 folding → r 0960 rvs complex  (cytoplasm)

3082. r_0973_fwd_complex_formation
   KLMA 30545 folding → r 0973 fwd complex  (cytoplasm)

3083. r_0973_rvs_complex_formation
   KLMA 30545 folding → r 0973 rvs complex  (cytoplasm)

3084. r_1004_complex_formation
   KLMA 20779 folding → r 1004 complex  (cytoplasm)

3085. r_1005_complex_formation
   KLMA 20779 folding → r 1005 complex  (cytoplasm)

3086. r_1006_complex_formation
   KLMA 20779 folding → r 1006 complex  (cytoplasm)

3087. r_1007_complex_formation
   KLMA 20779 folding → r 1007 complex  (cytoplasm)

3088. r_1015_fwd_complex_formation
   KLMA 20779 folding → r 1015 fwd complex  (cytoplasm)

3089. r_1015_rvs_complex_formation
   KLMA 20779 folding → r 1015 rvs complex  (cytoplasm)

3090. r_1016_fwd_complex_formation
   KLMA 20779 folding → r 1016 fwd complex  (cytoplasm)

3091. r_1016_rvs_complex_formation
   KLMA 20779 folding → r 1016 rvs complex  (cytoplasm)

3092. r_1090_3_complex_formation
   KLMA 30019 folding → r 1090 3 complex  (cytoplasm)

3093. r_1095_complex_formation
   KLMA 60002 folding → r 1095 complex  (cytoplasm)

3094. r_1124_3_fwd_complex_formation
   KLMA 60037 folding → r 1124 3 fwd complex  (cytoplasm)

3095. r_1124_3_rvs_complex_formation
   KLMA 60037 folding → r 1124 3 rvs complex  (cytoplasm)

3096. r_1125_3_fwd_complex_formation
   KLMA 60037 folding → r 1125 3 fwd complex  (cytoplasm)

3097. r_1125_3_rvs_complex_formation
   KLMA 60037 folding → r 1125 3 rvs complex  (cytoplasm)

3098. r_1135_complex_formation
   KLMA 50235 folding → r 1135 complex  (cytoplasm)

3099. r_1179_fwd_complex_formation
   KLMA 10787 folding → r 1179 fwd complex  (cytoplasm)

3100. r_1179_rvs_complex_formation
   KLMA 10787 folding → r 1179 rvs complex  (cytoplasm)

3101. KLMA 10005 GPI G6 M9 ERAD2B
   KLMA_10005_GPI_G6_M9_misf → KLMA_10005_GPI_G6_M9_misf_G1  (endoplasmic reticulum)

3102. KLMA_10005_GPI_G6_M9_Survaliancecplx formation of misfoled protein_Yos9p_Hrd3p_Hrd1p_Usa1p_Der1p
   KLMA_10005_GPI_G6_M9_misf_G4 → KLMA_10005_GPI_G6_M9_misf_G5  (endoplasmic reticulum)

3103. KLMA_10005_degradation_misfolding_c
   KLMA 10005 misfolding → KLMA 10005 subunit  (cytoplasm)

3104. r_KLMA_10005_subunit_degradation
   692 ATP + 692 H2O + KLMA 10005 subunit → 692 H+ + 692 ADP + 692 phosphate + 31 L-glycine + 65 L-serine + 20 L-glutamate + 8 L-glutamine + 13 L-aspartate + 44 L-alanine + 18 L-asparagine + 19 L-arginine + 32 L-threonine + 10 L-cysteine + 11 L-tryptophan + 19 L-methionine + 58 L-leucine + 49 L-valine + 41 L-isoleucine + 19 L-lysine + 17 L-proline + 9 L-histidine + 32 L-phenylalanine + 19 L-tyrosine  (cytoplasm)

3105. KLMA 10005 GPI G6 M9 cycle accumulation
   KLMA_10005_GPI_G6_M9_misf → KLMA_10005_GPI_G6_M9_misf2  (endoplasmic reticulum)

3106. KLMA 10005 GPI G6 M8 GLNG Golgi N linked glycosylation I sec Och1p complex
   2 GDP-alpha-D-mannose[Golgi] + KLMA 10005 GPI G6 M8[Golgi] → 2 GDP[Golgi] + KLMA 10005 GPI G6 M8 GNG G1[Golgi]  (Golgi)

3107. KLMA 10005 GPI G6 M8 GLNG Golgi N linked glycosylation II sec MPOLI complex
   2 GDP-alpha-D-mannose[Golgi] + KLMA 10005 GPI G6 M8 GNG G1[Golgi] → 2 GDP[Golgi] + KLMA 10005 GPI G6 M8 GNG G2[Golgi]  (Golgi)

3108. KLMA 10005 GPI G6 M8 GLNG Golgi N linked glycosylation III sec MPoLII complex
   15.6 GDP-alpha-D-mannose[Golgi] + KLMA 10005 GPI G6 M8 GNG G2[Golgi] → 15.6 GDP[Golgi] + KLMA 10005 GPI G6 M8 GNG G3[Golgi]  (Golgi)

3109. KLMA 10005 GPI G6 M8 GLNG Golgi N linked glycosylation II sec Mnn1p Mnn2p Mnn5p complex
   2 GDP-alpha-D-mannose[Golgi] + KLMA 10005 GPI G6 M8 GNG G3[Golgi] → 2 GDP[Golgi] + KLMA 10005 GPI G6 M8 GNG G4[Golgi]  (Golgi)

3110. KLMA_10005_GPI_G6_M8_GNG_G4 Mature
   KLMA 10005 GPI G6 M8 GNG G4[Golgi] → KLMA 10005 GPI G6 M8 GNG G4 mature[Golgi]  (Golgi)

3111. KLMA_10008_ERAD2B
   KLMA_10008_misf → KLMA_10008_misf_G1  (endoplasmic reticulum)

3112. KLMA_10008_ER no real function3
   KLMA_10008_misf_G1 → KLMA_10008_misf_G2  (endoplasmic reticulum)

3113. KLMA_10008_ER no real function4
   KLMA_10008_misf_G2 → KLMA_10008_misf_G3  (endoplasmic reticulum)

3114. KLMA 10008 GPImisfoldII
   KLMA_10008_misf_G3 → KLMA_10008_misf_G4  (endoplasmic reticulum)

3115. KLMA_10008_Survaliancecplx formation of misfoled protein_Yos9p_Hrd3p_Hrd1p_Usa1p_Der1p
   KLMA_10008_misf_G4 → KLMA_10008_misf_G5  (endoplasmic reticulum)

3116. KLMA 10008 ERAD sec Dsk2p Rad23p Uba1p complex
   KLMA 10008 misf G6 → KLMA 10008 misfolding  (cytoplasm)

3117. KLMA_10008_degradation_misfolding_c
   KLMA 10008 misfolding → KLMA 10008 subunit  (cytoplasm)

3118. r_KLMA_10008_subunit_degradation
   798 ATP + 798 H2O + KLMA 10008 subunit → 798 H+ + 798 ADP + 798 phosphate + 41 L-glycine + 43 L-serine + 23 L-glutamate + 20 L-glutamine + 20 L-aspartate + 49 L-alanine + 21 L-asparagine + 25 L-arginine + 36 L-threonine + 12 L-cysteine + 17 L-tryptophan + 24 L-methionine + 69 L-leucine + 47 L-valine + 48 L-isoleucine + 28 L-lysine + 18 L-proline + 8 L-histidine + 35 L-phenylalanine + 31 L-tyrosine  (cytoplasm)

3119. KLMA_10008_cycle_accumulation
   KLMA_10008_misf → KLMA_10008_misf2  (endoplasmic reticulum)

3120. KLMA_10008 Mature
   KLMA_10008[Golgi] → KLMA 10008 mature[Golgi]  (Golgi)

3121. KLMA 10009 M9 ERAD2B
   KLMA_10009_M9_misf → KLMA_10009_M9_misf_G1  (endoplasmic reticulum)

3122. KLMA 10009 M9 GPImisfoldII
   KLMA_10009_M9_misf_G3 → KLMA_10009_M9_misf_G4  (endoplasmic reticulum)

3123. KLMA_10009_M9_Survaliancecplx formation of misfoled protein_Yos9p_Hrd3p_Hrd1p_Usa1p_Der1p
   KLMA_10009_M9_misf_G4 → KLMA_10009_M9_misf_G5  (endoplasmic reticulum)

3124. KLMA_10009_degradation_misfolding_c
   KLMA 10009 misfolding → KLMA 10009 subunit  (cytoplasm)

3125. r_KLMA_10009_subunit_degradation
   635 ATP + 635 H2O + KLMA 10009 subunit → 635 H+ + 635 ADP + 635 phosphate + 47 L-glycine + 47 L-serine + 8 L-glutamate + 15 L-glutamine + 8 L-aspartate + 49 L-alanine + 11 L-asparagine + 13 L-arginine + 24 L-threonine + 8 L-cysteine + 15 L-tryptophan + 17 L-methionine + 52 L-leucine + 40 L-valine + 37 L-isoleucine + 14 L-lysine + 22 L-proline + 9 L-histidine + 37 L-phenylalanine + 17 L-tyrosine  (cytoplasm)

3126. KLMA 10009 M9 cycle accumulation
   KLMA_10009_M9_misf → KLMA_10009_M9_misf2  (endoplasmic reticulum)

3127. KLMA 10009 M8 GLNG Golgi N linked glycosylation I sec Och1p complex
   GDP-alpha-D-mannose[Golgi] + KLMA 10009 M8[Golgi] → GDP[Golgi] + KLMA 10009 M8 GNG G1[Golgi]  (Golgi)

3128. KLMA 10009 M8 GLNG Golgi N linked glycosylation II sec MPOLI complex
   GDP-alpha-D-mannose[Golgi] + KLMA 10009 M8 GNG G1[Golgi] → GDP[Golgi] + KLMA 10009 M8 GNG G2[Golgi]  (Golgi)

3129. KLMA 10009 M8 GLNG Golgi N linked glycosylation III sec MPoLII complex
   7.8 GDP-alpha-D-mannose[Golgi] + KLMA 10009 M8 GNG G2[Golgi] → 7.8 GDP[Golgi] + KLMA 10009 M8 GNG G3[Golgi]  (Golgi)

3130. KLMA 10009 M8 GLNG Golgi N linked glycosylation II sec Mnn1p Mnn2p Mnn5p complex
   GDP-alpha-D-mannose[Golgi] + KLMA 10009 M8 GNG G3[Golgi] → GDP[Golgi] + KLMA 10009 M8 GNG G4[Golgi]  (Golgi)

3131. KLMA_10009_M8_GNG_G4 Mature
   KLMA 10009 M8 GNG G4[Golgi] → KLMA 10009 M8 GNG G4 mature[Golgi]  (Golgi)

3132. KLMA_10010_ERAD2B
   KLMA_10010_misf → KLMA_10010_misf_G1  (endoplasmic reticulum)

3133. KLMA_10010_ER no real function3
   KLMA_10010_misf_G1 → KLMA_10010_misf_G2  (endoplasmic reticulum)

3134. KLMA_10010_ER no real function4
   KLMA_10010_misf_G2 → KLMA_10010_misf_G3  (endoplasmic reticulum)

3135. KLMA 10010 GPImisfoldII
   KLMA_10010_misf_G3 → KLMA_10010_misf_G4  (endoplasmic reticulum)

3136. KLMA_10010_Survaliancecplx formation of misfoled protein_Yos9p_Hrd3p_Hrd1p_Usa1p_Der1p
   KLMA_10010_misf_G4 → KLMA_10010_misf_G5  (endoplasmic reticulum)

3137. KLMA 10010 ERAD sec Dsk2p Rad23p Uba1p complex
   KLMA 10010 misf G6 → KLMA 10010 misfolding  (cytoplasm)

3138. KLMA_10010_degradation_misfolding_c
   KLMA 10010 misfolding → KLMA 10010 subunit  (cytoplasm)

3139. r_KLMA_10010_subunit_degradation
   804 ATP + 804 H2O + KLMA 10010 subunit → 804 H+ + 804 ADP + 804 phosphate + 40 L-glycine + 47 L-serine + 22 L-glutamate + 22 L-glutamine + 22 L-aspartate + 44 L-alanine + 21 L-asparagine + 19 L-arginine + 37 L-threonine + 11 L-cysteine + 18 L-tryptophan + 28 L-methionine + 57 L-leucine + 54 L-valine + 50 L-isoleucine + 35 L-lysine + 21 L-proline + 6 L-histidine + 34 L-phenylalanine + 32 L-tyrosine  (cytoplasm)

3140. KLMA_10010_cycle_accumulation
   KLMA_10010_misf → KLMA_10010_misf2  (endoplasmic reticulum)

3141. KLMA_10010 Mature
   KLMA_10010[Golgi] → KLMA 10010 mature[Golgi]  (Golgi)

3142. KLMA_10024_ERAD2B
   KLMA_10024_misf → KLMA_10024_misf_G1  (endoplasmic reticulum)

3143. KLMA_10024_ER no real function3
   KLMA_10024_misf_G1 → KLMA_10024_misf_G2  (endoplasmic reticulum)

3144. KLMA_10024_ER no real function4
   KLMA_10024_misf_G2 → KLMA_10024_misf_G3  (endoplasmic reticulum)

3145. KLMA 10024 GPImisfoldII
   KLMA_10024_misf_G3 → KLMA_10024_misf_G4  (endoplasmic reticulum)

3146. KLMA_10024_Survaliancecplx formation of misfoled protein_Yos9p_Hrd3p_Hrd1p_Usa1p_Der1p
   KLMA_10024_misf_G4 → KLMA_10024_misf_G5  (endoplasmic reticulum)

3147. KLMA 10024 ERAD sec Dsk2p Rad23p Uba1p complex
   KLMA 10024 misf G6 → KLMA 10024 misfolding  (cytoplasm)

3148. KLMA_10024_degradation_misfolding_c
   KLMA 10024 misfolding → KLMA 10024 subunit  (cytoplasm)

3149. r_KLMA_10024_subunit_degradation
   79 ATP + 79 H2O + KLMA 10024 subunit → 79 H+ + 79 ADP + 79 phosphate + 10 L-glycine + 2 L-serine + L-glutamate + L-aspartate + 8 L-alanine + 3 L-asparagine + 5 L-arginine + 3 L-threonine + L-tryptophan + L-methionine + 5 L-leucine + 8 L-valine + 4 L-isoleucine + 3 L-lysine + L-proline + 5 L-phenylalanine + L-tyrosine  (cytoplasm)

3150. KLMA_10024_cycle_accumulation
   KLMA_10024_misf → KLMA_10024_misf2  (endoplasmic reticulum)

3151. KLMA_10024 Mature
   KLMA_10024[Golgi] → KLMA 10024 mature[Golgi]  (Golgi)

3152. KLMA 10032 GPI G6 M9 ERAD2B
   KLMA_10032_GPI_G6_M9_misf → KLMA_10032_GPI_G6_M9_misf_G1  (endoplasmic reticulum)

3153. KLMA 10032 GPI G6 M9 sec Cue1p Ubc6p Ubc7p Hrd1p Hrd3p Der1p complex
   KLMA_10032_GPI_G6_M9_misf_G4 → KLMA_10032_GPI_G6_M9_misf_G5  (endoplasmic reticulum)

3154. KLMA 10032 GPI G6 M9 ERADM2 sec Cue1p Ubc6p Ubc7p Doa10p complex
   KLMA_10032_GPI_G6_M9_misf_G4 → KLMA_10032_GPI_G6_M9_misf_G5  (endoplasmic reticulum)

3155. KLMA_10032_degradation_misfolding_c
   KLMA 10032 misfolding → KLMA 10032 subunit  (cytoplasm)

3156. r_KLMA_10032_subunit_degradation
   523 ATP + 523 H2O + KLMA 10032 subunit → 523 H+ + 523 ADP + 523 phosphate + 22 L-glycine + 38 L-serine + 21 L-glutamate + 15 L-glutamine + 30 L-aspartate + 12 L-alanine + 29 L-asparagine + 14 L-arginine + 19 L-threonine + 4 L-cysteine + L-tryptophan + 2 L-methionine + 45 L-leucine + 28 L-valine + 22 L-isoleucine + 23 L-lysine + 19 L-proline + 14 L-histidine + 30 L-phenylalanine + 16 L-tyrosine  (cytoplasm)

3157. KLMA 10032 GPI G6 M9 cycle accumulation
   KLMA_10032_GPI_G6_M9_misf → KLMA_10032_GPI_G6_M9_misf2  (endoplasmic reticulum)

3158. KLMA 10032 GPI G6 M8 GLNG Golgi N linked glycosylation I sec Och1p complex
   6 GDP-alpha-D-mannose[Golgi] + KLMA 10032 GPI G6 M8[Golgi] → 6 GDP[Golgi] + KLMA 10032 GPI G6 M8 GNG G1[Golgi]  (Golgi)

3159. KLMA 10032 GPI G6 M8 GLNG Golgi N linked glycosylation II sec MPOLI complex
   6 GDP-alpha-D-mannose[Golgi] + KLMA 10032 GPI G6 M8 GNG G1[Golgi] → 6 GDP[Golgi] + KLMA 10032 GPI G6 M8 GNG G2[Golgi]  (Golgi)

3160. KLMA 10032 GPI G6 M8 GLNG Golgi N linked glycosylation III sec MPoLII complex
   46.8 GDP-alpha-D-mannose[Golgi] + KLMA 10032 GPI G6 M8 GNG G2[Golgi] → 46.8 GDP[Golgi] + KLMA 10032 GPI G6 M8 GNG G3[Golgi]  (Golgi)

3161. KLMA 10032 GPI G6 M8 GLNG Golgi N linked glycosylation II sec Mnn1p Mnn2p Mnn5p complex
   6 GDP-alpha-D-mannose[Golgi] + KLMA 10032 GPI G6 M8 GNG G3[Golgi] → 6 GDP[Golgi] + KLMA 10032 GPI G6 M8 GNG G4[Golgi]  (Golgi)

3162. KLMA_10032_GPI_G6_M8_GNG_G4 Mature
   KLMA 10032 GPI G6 M8 GNG G4[Golgi] → KLMA 10032 GPI G6 M8 GNG G4 mature[Golgi]  (Golgi)

3163. KLMA 10053 M9 ERAD2B
   KLMA_10053_M9_misf → KLMA_10053_M9_misf_G1  (endoplasmic reticulum)

3164. KLMA 10053 M9 GPImisfoldII
   KLMA_10053_M9_misf_G3 → KLMA_10053_M9_misf_G4  (endoplasmic reticulum)

3165. KLMA_10053_M9_Survaliancecplx formation of misfoled protein_Yos9p_Hrd3p_Hrd1p_Usa1p_Der1p
   KLMA_10053_M9_misf_G4 → KLMA_10053_M9_misf_G5  (endoplasmic reticulum)

3166. KLMA_10053_degradation_misfolding_c
   KLMA 10053 misfolding → KLMA 10053 subunit  (cytoplasm)

3167. r_KLMA_10053_subunit_degradation
   617 ATP + 617 H2O + KLMA 10053 subunit → 617 H+ + 617 ADP + 617 phosphate + 31 L-glycine + 45 L-serine + 19 L-glutamate + 10 L-glutamine + 15 L-aspartate + 28 L-alanine + 14 L-asparagine + 14 L-arginine + 28 L-threonine + 7 L-cysteine + 12 L-tryptophan + 11 L-methionine + 68 L-leucine + 41 L-valine + 38 L-isoleucine + 23 L-lysine + 13 L-proline + 6 L-histidine + 33 L-phenylalanine + 20 L-tyrosine  (cytoplasm)

3168. KLMA 10053 M9 cycle accumulation
   KLMA_10053_M9_misf → KLMA_10053_M9_misf2  (endoplasmic reticulum)

3169. KLMA 10053 M8 GLNG Golgi N linked glycosylation I sec Och1p complex
   3 GDP-alpha-D-mannose[Golgi] + KLMA 10053 M8[Golgi] → 3 GDP[Golgi] + KLMA 10053 M8 GNG G1[Golgi]  (Golgi)

3170. KLMA 10053 M8 GLNG Golgi N linked glycosylation II sec MPOLI complex
   3 GDP-alpha-D-mannose[Golgi] + KLMA 10053 M8 GNG G1[Golgi] → 3 GDP[Golgi] + KLMA 10053 M8 GNG G2[Golgi]  (Golgi)

3171. KLMA 10053 M8 GLNG Golgi N linked glycosylation III sec MPoLII complex
   23.4 GDP-alpha-D-mannose[Golgi] + KLMA 10053 M8 GNG G2[Golgi] → 23.4 GDP[Golgi] + KLMA 10053 M8 GNG G3[Golgi]  (Golgi)

3172. KLMA 10053 M8 GLNG Golgi N linked glycosylation II sec Mnn1p Mnn2p Mnn5p complex
   3 GDP-alpha-D-mannose[Golgi] + KLMA 10053 M8 GNG G3[Golgi] → 3 GDP[Golgi] + KLMA 10053 M8 GNG G4[Golgi]  (Golgi)

3173. KLMA_10053_M8_GNG_G4 Mature
   KLMA 10053 M8 GNG G4[Golgi] → KLMA 10053 M8 GNG G4 mature[Golgi]  (Golgi)

3174. KLMA_10071_ERAD2B
   KLMA_10071_misf → KLMA_10071_misf_G1  (endoplasmic reticulum)

3175. KLMA_10071_ER no real function3
   KLMA_10071_misf_G1 → KLMA_10071_misf_G2  (endoplasmic reticulum)

3176. KLMA_10071_ER no real function4
   KLMA_10071_misf_G2 → KLMA_10071_misf_G3  (endoplasmic reticulum)

3177. KLMA 10071 GPImisfoldII
   KLMA_10071_misf_G3 → KLMA_10071_misf_G4  (endoplasmic reticulum)

3178. KLMA_10071_Survaliancecplx formation of misfoled protein_Yos9p_Hrd3p_Hrd1p_Usa1p_Der1p
   KLMA_10071_misf_G4 → KLMA_10071_misf_G5  (endoplasmic reticulum)

3179. KLMA 10071 ERAD sec Dsk2p Rad23p Uba1p complex
   KLMA 10071 misf G6 → KLMA 10071 misfolding  (cytoplasm)

3180. KLMA_10071_degradation_misfolding_c
   KLMA 10071 misfolding → KLMA 10071 subunit  (cytoplasm)

3181. r_KLMA_10071_subunit_degradation
   803 ATP + 803 H2O + KLMA 10071 subunit → 803 H+ + 803 ADP + 803 phosphate + 50 L-glycine + 55 L-serine + 23 L-glutamate + 16 L-glutamine + 24 L-aspartate + 56 L-alanine + 32 L-asparagine + 18 L-arginine + 22 L-threonine + 14 L-cysteine + 12 L-tryptophan + 15 L-methionine + 60 L-leucine + 39 L-valine + 53 L-isoleucine + 29 L-lysine + 20 L-proline + 11 L-histidine + 41 L-phenylalanine + 29 L-tyrosine  (cytoplasm)

3182. KLMA_10071_cycle_accumulation
   KLMA_10071_misf → KLMA_10071_misf2  (endoplasmic reticulum)

3183. KLMA_10071 Mature
   KLMA_10071[Golgi] → KLMA 10071 mature[Golgi]  (Golgi)

3184. KLMA 10078 OG M1 M9 ERAD2B
   KLMA_10078_OG_M1_M9_misf → KLMA_10078_OG_M1_M9_misf_G1  (endoplasmic reticulum)

3185. KLMA 10078 OG M1 M9 GPImisfoldII
   KLMA_10078_OG_M1_M9_misf_G3 → KLMA_10078_OG_M1_M9_misf_G4  (endoplasmic reticulum)

3186. KLMA_10078_OG_M1_M9_Survaliancecplx formation of misfoled protein_Yos9p_Hrd3p_Hrd1p_Usa1p_Der1p
   KLMA_10078_OG_M1_M9_misf_G4 → KLMA_10078_OG_M1_M9_misf_G5  (endoplasmic reticulum)

3187. KLMA_10078_degradation_misfolding_c
   KLMA 10078 misfolding → KLMA 10078 subunit  (cytoplasm)

3188. r_KLMA_10078_subunit_degradation
   332 ATP + 332 H2O + KLMA 10078 subunit → 332 H+ + 332 ADP + 332 phosphate + 8 L-glycine + 29 L-serine + 8 L-glutamate + 5 L-glutamine + 11 L-aspartate + 15 L-alanine + 6 L-asparagine + 12 L-arginine + 20 L-threonine + 11 L-cysteine + 8 L-tryptophan + 10 L-methionine + 26 L-leucine + 27 L-valine + 13 L-isoleucine + 8 L-lysine + 14 L-proline + 10 L-histidine + 10 L-phenylalanine + 6 L-tyrosine  (cytoplasm)

3189. KLMA 10078 OG M1 M9 cycle accumulation
   KLMA_10078_OG_M1_M9_misf → KLMA_10078_OG_M1_M9_misf2  (endoplasmic reticulum)

3190. KLMA 10078 OG M1 M8 GLNG Golgi N linked glycosylation I sec Och1p complex
   2 GDP-alpha-D-mannose[Golgi] + KLMA 10078 OG M1 M8[Golgi] → 2 GDP[Golgi] + KLMA 10078 OG M1 M8 GNG G1[Golgi]  (Golgi)

3191. KLMA 10078 OG M1 M8 GLNG Golgi N linked glycosylation II sec MPOLI complex
   2 GDP-alpha-D-mannose[Golgi] + KLMA 10078 OG M1 M8 GNG G1[Golgi] → 2 GDP[Golgi] + KLMA 10078 OG M1 M8 GNG G2[Golgi]  (Golgi)

3192. KLMA 10078 OG M1 M8 GLNG Golgi N linked glycosylation III sec MPoLII complex
   15.6 GDP-alpha-D-mannose[Golgi] + KLMA 10078 OG M1 M8 GNG G2[Golgi] → 15.6 GDP[Golgi] + KLMA 10078 OG M1 M8 GNG G3[Golgi]  (Golgi)

3193. KLMA 10078 OG M1 M8 GLNG Golgi N linked glycosylation II sec Mnn1p Mnn2p Mnn5p complex
   2 GDP-alpha-D-mannose[Golgi] + KLMA 10078 OG M1 M8 GNG G3[Golgi] → 2 GDP[Golgi] + KLMA 10078 OG M1 M8 GNG G4[Golgi]  (Golgi)

3194. KLMA 10078 OG M1 M8 GNG G4 GLOG Golgi O linked manosylation I sec Kre2p ktr1p ktr3p complex
   6 GDP-alpha-D-mannose[Golgi] + KLMA 10078 OG M1 M8 GNG G4[Golgi] → 6 GDP[Golgi] + KLMA 10078 OG M1 M8 GNG G4 GOG G1[Golgi]  (Golgi)

3195. KLMA 10078 OG M1 M8 GNG G4 GLOG Golgi O linked manosylation II sec Mnn1p complex
   4 GDP-alpha-D-mannose[Golgi] + KLMA 10078 OG M1 M8 GNG G4 GOG G1[Golgi] → 4 GDP[Golgi] + KLMA 10078 OG M1 M8 GNG G4 GOG G2[Golgi]  (Golgi)

3196. KLMA_10078_OG_M1_M8_GNG_G4_GOG_G2 Mature
   KLMA 10078 OG M1 M8 GNG G4 GOG G2[Golgi] → KLMA 10078 OG M1 M8 GNG G4 GOG G2 mature[Golgi]  (Golgi)

3197. KLMA_10089_ERAD2B
   KLMA_10089_misf → KLMA_10089_misf_G1  (endoplasmic reticulum)

3198. KLMA_10089_ER no real function3
   KLMA_10089_misf_G1 → KLMA_10089_misf_G2  (endoplasmic reticulum)

3199. KLMA_10089_ER no real function4
   KLMA_10089_misf_G2 → KLMA_10089_misf_G3  (endoplasmic reticulum)

3200. KLMA 10089 GPImisfoldII
   KLMA_10089_misf_G3 → KLMA_10089_misf_G4  (endoplasmic reticulum)

3201. KLMA_10089_Survaliancecplx formation of misfoled protein_Yos9p_Hrd3p_Hrd1p_Usa1p_Der1p
   KLMA_10089_misf_G4 → KLMA_10089_misf_G5  (endoplasmic reticulum)

3202. KLMA 10089 ERAD sec Dsk2p Rad23p Uba1p complex
   KLMA 10089 misf G6 → KLMA 10089 misfolding  (cytoplasm)

3203. KLMA_10089_degradation_misfolding_c
   KLMA 10089 misfolding → KLMA 10089 subunit  (cytoplasm)

3204. r_KLMA_10089_subunit_degradation
   897 ATP + 897 H2O + KLMA 10089 subunit → 897 H+ + 897 ADP + 897 phosphate + 55 L-glycine + 60 L-serine + 38 L-glutamate + 32 L-glutamine + 28 L-aspartate + 45 L-alanine + 23 L-asparagine + 37 L-arginine + 46 L-threonine + 5 L-cysteine + 4 L-tryptophan + 17 L-methionine + 84 L-leucine + 48 L-valine + 42 L-isoleucine + 46 L-lysine + 27 L-proline + 10 L-histidine + 29 L-phenylalanine + 15 L-tyrosine  (cytoplasm)

3205. KLMA_10089_cycle_accumulation
   KLMA_10089_misf → KLMA_10089_misf2  (endoplasmic reticulum)

3206. KLMA_10089 Mature
   KLMA_10089[Golgi] → KLMA 10089 mature[Golgi]  (Golgi)

3207. KLMA_10102 folding into vm
   KLMA_10102_peptide → KLMA_10102_folding  (vacuolar membrane)

3208. KLMA_10102 Misfolding
   KLMA_10102_folding → KLMA_10102_misfolding  (vacuolar membrane)

3209. KLMA_10102 Misfolding
   KLMA_10102_misfolding → KLMA_10102_subunit  (vacuolar membrane)

3210. KLMA_10106_ERAD2B
   KLMA_10106_misf → KLMA_10106_misf_G1  (endoplasmic reticulum)

3211. KLMA_10106_ER no real function3
   KLMA_10106_misf_G1 → KLMA_10106_misf_G2  (endoplasmic reticulum)

3212. KLMA_10106_ER no real function4
   KLMA_10106_misf_G2 → KLMA_10106_misf_G3  (endoplasmic reticulum)

3213. KLMA 10106 GPImisfoldII
   KLMA_10106_misf_G3 → KLMA_10106_misf_G4  (endoplasmic reticulum)

3214. KLMA_10106_Survaliancecplx formation of misfoled protein_Yos9p_Hrd3p_Hrd1p_Usa1p_Der1p
   KLMA_10106_misf_G4 → KLMA_10106_misf_G5  (endoplasmic reticulum)

3215. KLMA 10106 ERAD sec Dsk2p Rad23p Uba1p complex
   KLMA 10106 misf G6 → KLMA 10106 misfolding  (cytoplasm)

3216. KLMA_10106_degradation_misfolding_c
   KLMA 10106 misfolding → KLMA 10106 subunit  (cytoplasm)

3217. r_KLMA_10106_subunit_degradation
   754 ATP + 754 H2O + KLMA 10106 subunit → 754 H+ + 754 ADP + 754 phosphate + 44 L-glycine + 49 L-serine + 19 L-glutamate + 14 L-glutamine + 21 L-aspartate + 55 L-alanine + 26 L-asparagine + 18 L-arginine + 29 L-threonine + 4 L-cysteine + 17 L-tryptophan + 14 L-methionine + 48 L-leucine + 38 L-valine + 61 L-isoleucine + 24 L-lysine + 23 L-proline + 7 L-histidine + 50 L-phenylalanine + 20 L-tyrosine  (cytoplasm)

3218. KLMA_10106_cycle_accumulation
   KLMA_10106_misf → KLMA_10106_misf2  (endoplasmic reticulum)

3219. KLMA_10106 Mature
   KLMA_10106[Golgi] → KLMA 10106 mature[Golgi]  (Golgi)

3220. KLMA_10107_ERAD2B
   KLMA_10107_misf → KLMA_10107_misf_G1  (endoplasmic reticulum)

3221. KLMA_10107_ER no real function3
   KLMA_10107_misf_G1 → KLMA_10107_misf_G2  (endoplasmic reticulum)

3222. KLMA_10107_ER no real function4
   KLMA_10107_misf_G2 → KLMA_10107_misf_G3  (endoplasmic reticulum)

3223. KLMA 10107 GPImisfoldII
   KLMA_10107_misf_G3 → KLMA_10107_misf_G4  (endoplasmic reticulum)

3224. KLMA_10107_Survaliancecplx formation of misfoled protein_Yos9p_Hrd3p_Hrd1p_Usa1p_Der1p
   KLMA_10107_misf_G4 → KLMA_10107_misf_G5  (endoplasmic reticulum)

3225. KLMA 10107 ERAD sec Dsk2p Rad23p Uba1p complex
   KLMA 10107 misf G6 → KLMA 10107 misfolding  (cytoplasm)

3226. KLMA_10107_degradation_misfolding_c
   KLMA 10107 misfolding → KLMA 10107 subunit  (cytoplasm)

3227. r_KLMA_10107_subunit_degradation
   750 ATP + 750 H2O + KLMA 10107 subunit → 750 H+ + 750 ADP + 750 phosphate + 46 L-glycine + 48 L-serine + 19 L-glutamate + 14 L-glutamine + 22 L-aspartate + 48 L-alanine + 20 L-asparagine + 19 L-arginine + 36 L-threonine + 6 L-cysteine + 15 L-tryptophan + 10 L-methionine + 54 L-leucine + 43 L-valine + 54 L-isoleucine + 26 L-lysine + 25 L-proline + 4 L-histidine + 44 L-phenylalanine + 25 L-tyrosine  (cytoplasm)

3228. KLMA_10107_cycle_accumulation
   KLMA_10107_misf → KLMA_10107_misf2  (endoplasmic reticulum)

3229. KLMA_10107 Mature
   KLMA_10107[Golgi] → KLMA 10107 mature[Golgi]  (Golgi)

3230. KLMA_10125 folding into mm
   KLMA_10125_peptide → KLMA_10125_folding  (mitochondrial membrane)

3231. KLMA_10125 Misfolding
   KLMA_10125_folding → KLMA_10125_misfolding  (mitochondrial membrane)

3232. KLMA_10125 Misfolding
   KLMA_10125_misfolding → KLMA_10125_subunit  (mitochondrial membrane)

3233. KLMA_10153 folding into m
   KLMA 10153 peptide → KLMA 10153 folding  (mitochondrion)

3234. KLMA_10153 Misfolding
   KLMA 10153 folding → KLMA 10153 misfolding  (mitochondrion)

3235. KLMA_10153 Misfolding
   KLMA 10153 misfolding → KLMA 10153 subunit  (mitochondrion)

3236. KLMA_10155_ERAD2B
   KLMA_10155_misf → KLMA_10155_misf_G1  (endoplasmic reticulum)

3237. KLMA_10155_ER no real function3
   KLMA_10155_misf_G1 → KLMA_10155_misf_G2  (endoplasmic reticulum)

3238. KLMA_10155_ER no real function4
   KLMA_10155_misf_G2 → KLMA_10155_misf_G3  (endoplasmic reticulum)

3239. KLMA 10155 GPImisfoldII
   KLMA_10155_misf_G3 → KLMA_10155_misf_G4  (endoplasmic reticulum)

3240. KLMA_10155_Survaliancecplx formation of misfoled protein_Yos9p_Hrd3p_Hrd1p_Usa1p_Der1p
   KLMA_10155_misf_G4 → KLMA_10155_misf_G5  (endoplasmic reticulum)

3241. KLMA 10155 ERAD sec Dsk2p Rad23p Uba1p complex
   KLMA 10155 misf G6 → KLMA 10155 misfolding  (cytoplasm)

3242. KLMA_10155_degradation_misfolding_c
   KLMA 10155 misfolding → KLMA 10155 subunit  (cytoplasm)

3243. r_KLMA_10155_subunit_degradation
   1193 ATP + 1193 H2O + KLMA 10155 subunit → 1193 H+ + 1193 ADP + 1193 phosphate + 63 L-glycine + 79 L-serine + 53 L-glutamate + 25 L-glutamine + 43 L-aspartate + 66 L-alanine + 41 L-asparagine + 25 L-arginine + 56 L-threonine + 7 L-cysteine + 12 L-tryptophan + 21 L-methionine + 104 L-leucine + 72 L-valine + 72 L-isoleucine + 60 L-lysine + 24 L-proline + 14 L-histidine + 50 L-phenylalanine + 32 L-tyrosine  (cytoplasm)

3244. KLMA_10155_cycle_accumulation
   KLMA_10155_misf → KLMA_10155_misf2  (endoplasmic reticulum)

3245. KLMA_10155 Mature
   KLMA_10155[Golgi] → KLMA 10155 mature[Golgi]  (Golgi)

3246. KLMA_10159_ERAD2B
   KLMA_10159_misf → KLMA_10159_misf_G1  (endoplasmic reticulum)

3247. KLMA_10159_ER no real function3
   KLMA_10159_misf_G1 → KLMA_10159_misf_G2  (endoplasmic reticulum)

3248. KLMA_10159_ER no real function4
   KLMA_10159_misf_G2 → KLMA_10159_misf_G3  (endoplasmic reticulum)

3249. KLMA 10159 GPImisfoldII
   KLMA_10159_misf_G3 → KLMA_10159_misf_G4  (endoplasmic reticulum)

3250. KLMA_10159_Survaliancecplx formation of misfoled protein_Yos9p_Hrd3p_Hrd1p_Usa1p_Der1p
   KLMA_10159_misf_G4 → KLMA_10159_misf_G5  (endoplasmic reticulum)

3251. KLMA 10159 ERAD sec Dsk2p Rad23p Uba1p complex
   KLMA 10159 misf G6 → KLMA 10159 misfolding  (cytoplasm)

3252. KLMA_10159_degradation_misfolding_c
   KLMA 10159 misfolding → KLMA 10159 subunit  (cytoplasm)

3253. r_KLMA_10159_subunit_degradation
   458 ATP + 458 H2O + KLMA 10159 subunit → 458 H+ + 458 ADP + 458 phosphate + 20 L-glycine + 17 L-serine + 11 L-glutamate + 11 L-glutamine + 8 L-aspartate + 24 L-alanine + 13 L-asparagine + 12 L-arginine + 28 L-threonine + 5 L-cysteine + 8 L-tryptophan + 9 L-methionine + 36 L-leucine + 34 L-valine + 24 L-isoleucine + 22 L-lysine + 16 L-proline + 9 L-histidine + 25 L-phenylalanine + 22 L-tyrosine  (cytoplasm)

3254. KLMA_10159_cycle_accumulation
   KLMA_10159_misf → KLMA_10159_misf2  (endoplasmic reticulum)

3255. KLMA_10159 Mature
   KLMA_10159[Golgi] → KLMA 10159 mature[Golgi]  (Golgi)

3256. KLMA_10163 folding into mm
   KLMA_10163_peptide → KLMA_10163_folding  (mitochondrial membrane)

3257. KLMA_10163 Misfolding
   KLMA_10163_folding → KLMA_10163_misfolding  (mitochondrial membrane)

3258. KLMA_10163 Misfolding
   KLMA_10163_misfolding → KLMA_10163_subunit  (mitochondrial membrane)

3259. KLMA 10169 M9 ERAD2B
   KLMA_10169_M9_misf → KLMA_10169_M9_misf_G1  (endoplasmic reticulum)

3260. KLMA 10169 M9 GPImisfoldII
   KLMA_10169_M9_misf_G3 → KLMA_10169_M9_misf_G4  (endoplasmic reticulum)

3261. KLMA_10169_M9_Survaliancecplx formation of misfoled protein_Yos9p_Hrd3p_Hrd1p_Usa1p_Der1p
   KLMA_10169_M9_misf_G4 → KLMA_10169_M9_misf_G5  (endoplasmic reticulum)

3262. KLMA_10169_degradation_misfolding_c
   KLMA 10169 misfolding → KLMA 10169 subunit  (cytoplasm)

3263. r_KLMA_10169_subunit_degradation
   370 ATP + 370 H2O + KLMA 10169 subunit → 370 H+ + 370 ADP + 370 phosphate + 15 L-glycine + 29 L-serine + 10 L-glutamate + 11 L-glutamine + 12 L-aspartate + 13 L-alanine + 15 L-asparagine + 9 L-arginine + 10 L-threonine + 4 L-cysteine + 5 L-tryptophan + 7 L-methionine + 37 L-leucine + 20 L-valine + 28 L-isoleucine + 8 L-lysine + 12 L-proline + 7 L-histidine + 21 L-phenylalanine + 13 L-tyrosine  (cytoplasm)

3264. KLMA 10169 M9 cycle accumulation
   KLMA_10169_M9_misf → KLMA_10169_M9_misf2  (endoplasmic reticulum)

3265. KLMA 10169 M8 GLNG Golgi N linked glycosylation I sec Och1p complex
   GDP-alpha-D-mannose[Golgi] + KLMA 10169 M8[Golgi] → GDP[Golgi] + KLMA 10169 M8 GNG G1[Golgi]  (Golgi)

3266. KLMA 10169 M8 GLNG Golgi N linked glycosylation II sec MPOLI complex
   GDP-alpha-D-mannose[Golgi] + KLMA 10169 M8 GNG G1[Golgi] → GDP[Golgi] + KLMA 10169 M8 GNG G2[Golgi]  (Golgi)

3267. KLMA 10169 M8 GLNG Golgi N linked glycosylation III sec MPoLII complex
   7.8 GDP-alpha-D-mannose[Golgi] + KLMA 10169 M8 GNG G2[Golgi] → 7.8 GDP[Golgi] + KLMA 10169 M8 GNG G3[Golgi]  (Golgi)

3268. KLMA 10169 M8 GLNG Golgi N linked glycosylation II sec Mnn1p Mnn2p Mnn5p complex
   GDP-alpha-D-mannose[Golgi] + KLMA 10169 M8 GNG G3[Golgi] → GDP[Golgi] + KLMA 10169 M8 GNG G4[Golgi]  (Golgi)

3269. KLMA_10169_M8_GNG_G4 Mature
   KLMA 10169 M8 GNG G4[Golgi] → KLMA 10169 M8 GNG G4 mature[Golgi]  (Golgi)

3270. KLMA_10196_ERAD2B
   KLMA_10196_misf → KLMA_10196_misf_G1  (endoplasmic reticulum)

3271. KLMA_10196_ER no real function3
   KLMA_10196_misf_G1 → KLMA_10196_misf_G2  (endoplasmic reticulum)

3272. KLMA_10196_ER no real function4
   KLMA_10196_misf_G2 → KLMA_10196_misf_G3  (endoplasmic reticulum)

3273. KLMA 10196 GPImisfoldII
   KLMA_10196_misf_G3 → KLMA_10196_misf_G4  (endoplasmic reticulum)

3274. KLMA_10196_Survaliancecplx formation of misfoled protein_Yos9p_Hrd3p_Hrd1p_Usa1p_Der1p
   KLMA_10196_misf_G4 → KLMA_10196_misf_G5  (endoplasmic reticulum)

3275. KLMA 10196 ERAD sec Dsk2p Rad23p Uba1p complex
   KLMA 10196 misf G6 → KLMA 10196 misfolding  (cytoplasm)

3276. KLMA_10196_degradation_misfolding_c
   KLMA 10196 misfolding → KLMA 10196 subunit  (cytoplasm)

3277. r_KLMA_10196_subunit_degradation
   447 ATP + 447 H2O + KLMA 10196 subunit → 447 H+ + 447 ADP + 447 phosphate + 13 L-glycine + 23 L-serine + 15 L-glutamate + 10 L-glutamine + 12 L-aspartate + 19 L-alanine + 20 L-asparagine + 15 L-arginine + 21 L-threonine + 7 L-tryptophan + 7 L-methionine + 42 L-leucine + 22 L-valine + 21 L-isoleucine + 32 L-lysine + 10 L-proline + 9 L-histidine + 28 L-phenylalanine + 19 L-tyrosine  (cytoplasm)

3278. KLMA_10196_cycle_accumulation
   KLMA_10196_misf → KLMA_10196_misf2  (endoplasmic reticulum)

3279. KLMA_10196 Mature
   KLMA_10196[Golgi] → KLMA 10196 mature[Golgi]  (Golgi)

3280. KLMA 10216 OG M1 ERAD2B
   KLMA_10216_OG_M1_misf → KLMA_10216_OG_M1_misf_G1  (endoplasmic reticulum)

3281. KLMA_10216_OG_M1_ER no real function3
   KLMA_10216_OG_M1_misf_G1 → KLMA_10216_OG_M1_misf_G2  (endoplasmic reticulum)

3282. KLMA_10216_OG_M1_ER no real function4
   KLMA_10216_OG_M1_misf_G2 → KLMA_10216_OG_M1_misf_G3  (endoplasmic reticulum)

3283. KLMA 10216 OG M1 GPImisfoldII
   KLMA_10216_OG_M1_misf_G3 → KLMA_10216_OG_M1_misf_G4  (endoplasmic reticulum)

3284. KLMA_10216_OG_M1_Survaliancecplx formation of misfoled protein_Yos9p_Hrd3p_Hrd1p_Usa1p_Der1p
   KLMA_10216_OG_M1_misf_G4 → KLMA_10216_OG_M1_misf_G5  (endoplasmic reticulum)

3285. KLMA_10216_degradation_misfolding_c
   KLMA 10216 misfolding → KLMA 10216 subunit  (cytoplasm)

3286. r_KLMA_10216_subunit_degradation
   696 ATP + 696 H2O + KLMA 10216 subunit → 696 H+ + 696 ADP + 696 phosphate + 33 L-glycine + 83 L-serine + 17 L-glutamate + 26 L-glutamine + 36 L-aspartate + 47 L-alanine + 26 L-asparagine + 3 L-arginine + 77 L-threonine + 12 L-cysteine + 8 L-tryptophan + 5 L-methionine + 30 L-leucine + 23 L-valine + 19 L-isoleucine + 28 L-lysine + 22 L-proline + 2 L-histidine + 24 L-phenylalanine + 16 L-tyrosine  (cytoplasm)

3287. KLMA 10216 OG M1 cycle accumulation
   KLMA_10216_OG_M1_misf → KLMA_10216_OG_M1_misf2  (endoplasmic reticulum)

3288. KLMA 10216 OG M1 GLOG Golgi O linked manosylation I sec Kre2p ktr1p ktr3p complex
   12 GDP-alpha-D-mannose[Golgi] + KLMA 10216 OG M1[Golgi] → 12 GDP[Golgi] + KLMA 10216 OG M1 GOG G1[Golgi]  (Golgi)

3289. KLMA 10216 OG M1 GLOG Golgi O linked manosylation II sec Mnn1p complex
   8 GDP-alpha-D-mannose[Golgi] + KLMA 10216 OG M1 GOG G1[Golgi] → 8 GDP[Golgi] + KLMA 10216 OG M1 GOG G2[Golgi]  (Golgi)

3290. KLMA_10216_OG_M1_GOG_G2 Mature
   KLMA 10216 OG M1 GOG G2[Golgi] → KLMA 10216 OG M1 GOG G2 mature[Golgi]  (Golgi)

3291. KLMA_10222 folding into mm
   KLMA_10222_peptide → KLMA_10222_folding  (mitochondrial membrane)

3292. KLMA_10222 Misfolding
   KLMA_10222_folding → KLMA_10222_misfolding  (mitochondrial membrane)

3293. KLMA_10222 Misfolding
   KLMA_10222_misfolding → KLMA_10222_subunit  (mitochondrial membrane)

3294. KLMA 10231 OG M1 M9 ERAD2B
   KLMA_10231_OG_M1_M9_misf → KLMA_10231_OG_M1_M9_misf_G1  (endoplasmic reticulum)

3295. KLMA 10231 OG M1 M9 GPImisfoldII
   KLMA_10231_OG_M1_M9_misf_G3 → KLMA_10231_OG_M1_M9_misf_G4  (endoplasmic reticulum)

3296. KLMA_10231_OG_M1_M9_Survaliancecplx formation of misfoled protein_Yos9p_Hrd3p_Hrd1p_Usa1p_Der1p
   KLMA_10231_OG_M1_M9_misf_G4 → KLMA_10231_OG_M1_M9_misf_G5  (endoplasmic reticulum)

3297. KLMA_10231_degradation_misfolding_c
   KLMA 10231 misfolding → KLMA 10231 subunit  (cytoplasm)